Pathway: Lipopolysaccharide biosynthesis - Salmonella enterica subsp. enterica serovar Tennessee
KEGG pathway senc00540
Organism: Salmonella enterica subsp. enterica serovar Tennessee (Prokaryotes > Bacteria > Enterobacteria > Salmonella)
Derived from the reference map by orthology, which does not show that the pathway is active here.
Class: Metabolism > Glycan biosynthesis and metabolism

## KDO2-lipid A biosynthesis, Raetz pathway, LpxL-LpxM type (module M00060, complete in this genome)
Step 1: UDP-N-acetyl-alpha-D-glucosamine => UDP-3-O-(3-hydroxytetradecanoyl)-N-acetylglucosamine. (3R)-3-Hydroxytetradecanoyl-[acyl-carrier protein] + UDP-N-acetyl-alpha-D-glucosamine <=> Acyl-carrier protein + UDP-3-O-(3-hydroxytetradecanoyl)-N-acetylglucosamine (R04567, EC 2.3.1.129). Catalysed by UDP-N-acetylglucosamine acyltransferase: SEET0819_08070.
Step 2: UDP-3-O-(3-hydroxytetradecanoyl)-N-acetylglucosamine => UDP-3-O-(3-hydroxytetradecanoyl)-D-glucosamine. UDP-3-O-(3-hydroxytetradecanoyl)-N-acetylglucosamine + H2O <=> UDP-3-O-(3-hydroxytetradecanoyl)-D-glucosamine + Acetate (R04587, EC 3.5.1.108). Catalysed by UDP-3-O-[3-hydroxymyristoyl] N-acetylglucosamine deacetylase: lpxC (SEET0819_07550).
Step 3: UDP-3-O-(3-hydroxytetradecanoyl)-D-glucosamine => UDP-2,3-bis(3-hydroxytetradecanoyl)glucosamine. UDP-3-O-(3-hydroxytetradecanoyl)-D-glucosamine + (3R)-3-Hydroxytetradecanoyl-[acyl-carrier protein] <=> UDP-2,3-bis(3-hydroxytetradecanoyl)glucosamine + Acyl-carrier protein (R04550, EC 2.3.1.191). Catalysed by UDP-3-O-[3-hydroxymyristoyl] glucosamine N-acyltransferase: lpxD (SEET0819_08060).
Step 4: UDP-2,3-bis(3-hydroxytetradecanoyl)glucosamine => Lipid X. UDP-2,3-bis(3-hydroxytetradecanoyl)glucosamine + H2O <=> UMP + Lipid X (R04549, EC 3.6.1.54). Catalysed by UDP-2,3-diacylglucosamine hydrolase: SEET0819_09630.
Step 5: UDP-2,3-bis(3-hydroxytetradecanoyl)glucosamine + Lipid X => Lipid A disaccharide. UDP-2,3-bis(3-hydroxytetradecanoyl)glucosamine + Lipid X <=> UDP + Lipid A disaccharide (R04606, EC 2.4.1.182). Catalysed by lipid-A-disaccharide synthase: lpxB (SEET0819_08075).
Step 6: Lipid A disaccharide => 2,3,2'3'-Tetrakis(3-hydroxytetradecanoyl)-D-glucosaminyl-1,6-beta-D-glucosamine 1,4'-bisphosphate. ATP + Lipid A disaccharide <=> ADP + 2,3,2'3'-Tetrakis(3-hydroxytetradecanoyl)-D-glucosaminyl-1,6-beta-D-glucosamine 1,4'-bisphosphate (R04657, EC 2.7.1.130). Catalysed by tetraacyldisaccharide 4'-kinase: lpxK (SEET0819_11840).
Step 7: 2,3,2'3'-Tetrakis(3-hydroxytetradecanoyl)-D-glucosaminyl-1,6-beta-D-glucosamine 1,4'-bisphosphate => 3-Deoxy-D-manno-octulosonyl-lipid IV(A). 2,3,2'3'-Tetrakis(3-hydroxytetradecanoyl)-D-glucosaminyl-1,6-beta-D-glucosamine 1,4'-bisphosphate + CMP-3-deoxy-D-manno-octulosonate <=> 3-Deoxy-D-manno-octulosonyl-lipid IV(A) + CMP (R04658, EC 2.4.99.12). Catalysed by 3-deoxy-D-manno-octulosonic-acid transferase: SEET0819_02380.
Step 8: 3-Deoxy-D-manno-octulosonyl-lipid IV(A) => KDO2-lipid IVA. 3-Deoxy-D-manno-octulosonyl-lipid IV(A) + CMP-3-deoxy-D-manno-octulosonate <=> KDO2-lipid IVA + CMP (R05074, EC 2.4.99.13). Catalysed by 3-deoxy-D-manno-octulosonic-acid transferase: SEET0819_02380.
Step 9: KDO2-lipid IVA => Lauroyl-KDO2-lipid IV(A). Dodecanoyl-[acyl-carrier protein] + KDO2-lipid IVA <=> Lauroyl-KDO2-lipid IV(A) + Acyl-carrier protein (R05146, EC 2.3.1.241). Catalysed by Kdo2-lipid IVA lauroyltransferase/acyltransferase: SEET0819_12420.
Step 10: Lauroyl-KDO2-lipid IV(A) => KDO2-lipid A. Tetradecanoyl-[acp] + Lauroyl-KDO2-lipid IV(A) <=> KDO2-lipid A + Acyl-carrier protein (R05075, EC 2.3.1.243). Catalysed by lauroyl-Kdo2-lipid IVA myristoyltransferase: SEET0819_16155.

## Further reactions
1-Dephospho-KDO2-lipid A => 1-PEtN-KDO2-lipid A. Phosphatidylethanolamine + 1-Dephospho-KDO2-lipid A <=> Diacylglycerol + 1-PEtN-KDO2-lipid A (R12202, EC 2.7.8.43). Catalysed by lipid A ethanolaminephosphotransferase: SEET0819_05290.
4'-Dephosphorylated 1-PEtN-KDO-lipid A => H. pylori KDO-lipid A. 4'-Dephosphorylated 1-PEtN-KDO-lipid A + H2O <=> H. pylori KDO-lipid A + (R)-3-(Tetradecanoyloxy)hexadecanoic acid (R12204, EC 3.1.1.-). Catalysed by lipid A 3-O-deacylase: SEET0819_13290.
Undecaprenyl phosphate alpha-L-Ara4N + 2,3,2'3'-Tetrakis(3-hydroxytetradecanoyl)-D-glucosaminyl-1,6-beta-D-glucosamine 1,4'-bisphosphate => Lipid IIA. Undecaprenyl phosphate alpha-L-Ara4N + 2,3,2'3'-Tetrakis(3-hydroxytetradecanoyl)-D-glucosaminyl-1,6-beta-D-glucosamine 1,4'-bisphosphate <=> Lipid IIA + di-trans,poly-cis-Undecaprenyl phosphate (R09773, EC 2.4.2.43). Catalysed by 4-amino-4-deoxy-L-arabinose transferase: arnT (SEET0819_18595).
Lipid IIA => Lipid IIB. Palmitoylphosphatidylcholine + Lipid IIA <=> 2-Acyl-sn-glycero-3-phosphocholine + Lipid IIB (R12206, EC 2.3.1.251). Catalysed by lipid IVA palmitoyltransferase: pagP (SEET0819_10105).
2,3,2'3'-Tetrakis(3-hydroxytetradecanoyl)-D-glucosaminyl-1,6-beta-D-glucosamine 1,4'-bisphosphate => Lipid IVB. Palmitoylphosphatidylcholine + 2,3,2'3'-Tetrakis(3-hydroxytetradecanoyl)-D-glucosaminyl-1,6-beta-D-glucosamine 1,4'-bisphosphate <=> 2-Acyl-sn-glycero-3-phosphocholine + Lipid IVB (R12187, EC 2.3.1.251). Catalysed by lipid IVA palmitoyltransferase: pagP.
Lipid IVB => Deacyl-lipid IVB. Lipid IVB + H2O <=> Deacyl-lipid IVB + (R)-3-Hydroxymyristic acid (R12198, EC 3.1.1.-). Catalysed by lipid A 3-O-deacylase: SEET0819_18335.
Undecaprenyl phosphate alpha-L-Ara4N + Lipid IVB => Lipid IIB. Undecaprenyl phosphate alpha-L-Ara4N + Lipid IVB <=> Lipid IIB + di-trans,poly-cis-Undecaprenyl phosphate (R12207, EC 2.4.2.43). Catalysed by 4-amino-4-deoxy-L-arabinose transferase: arnT.
2,3,2'3'-Tetrakis(3-hydroxytetradecanoyl)-D-glucosaminyl-1,6-beta-D-glucosamine 1,4'-bisphosphate => Deacyl-lipid IVA. 2,3,2'3'-Tetrakis(3-hydroxytetradecanoyl)-D-glucosaminyl-1,6-beta-D-glucosamine 1,4'-bisphosphate + H2O <=> Deacyl-lipid IVA + (R)-3-Hydroxymyristic acid (R12199, EC 3.1.1.-). Catalysed by lipid A 3-O-deacylase: SEET0819_18335.
Deacyl-lipid IVA => Deacyl-lipid IVB. Palmitoylphosphatidylcholine + Deacyl-lipid IVA <=> 2-Acyl-sn-glycero-3-phosphocholine + Deacyl-lipid IVB (R12200, EC 2.3.1.251). Catalysed by lipid IVA palmitoyltransferase: pagP.
KDO2-lipid IVA => (9Z)-Hexadec-9-enoyl-KDO2-lipid IV(A). Hexadecenoyl-[acyl-carrier protein] + KDO2-lipid IVA <=> (9Z)-Hexadec-9-enoyl-KDO2-lipid IV(A) + Acyl-carrier protein (R10906, EC 2.3.1.242). Catalysed by KDO2-lipid IV(A) palmitoleoyltransferase: SEET0819_19450.
(9Z)-Hexadec-9-enoyl-KDO2-lipid IV(A) => Palmitoleoyl-myristoyl-KDO2-lipid A. Tetradecanoyl-[acp] + (9Z)-Hexadec-9-enoyl-KDO2-lipid IV(A) <=> Palmitoleoyl-myristoyl-KDO2-lipid A + Acyl-carrier protein (R12197, EC 2.3.1.243). Catalysed by lauroyl-Kdo2-lipid IVA myristoyltransferase: SEET0819_16155.
Undecaprenyl phosphate alpha-L-Ara4N + KDO2-lipid A => alpha-Kdo-(2->4)-alpha-Kdo-(2->6)-[4-P-L-Ara4N]-lipid A. KDO2-lipid A + Undecaprenyl phosphate alpha-L-Ara4N <=> alpha-Kdo-(2->4)-alpha-Kdo-(2->6)-[4-P-L-Ara4N]-lipid A + di-trans,poly-cis-Undecaprenyl phosphate (R09781, EC 2.4.2.43). Catalysed by 4-amino-4-deoxy-L-arabinose transferase: arnT.
KDO2-lipid A => KDO2-lipid A 1-diphosphate. di-trans,poly-cis-Undecaprenyl diphosphate + KDO2-lipid A <=> di-trans,poly-cis-Undecaprenyl phosphate + KDO2-lipid A 1-diphosphate (R11186, EC 2.7.4.29). Catalysed by Kdo2-lipid A phosphotransferase: SEET0819_18245.
KDO2-lipid A => PEtN-KDO2-lipid A. Phosphatidylethanolamine + KDO2-lipid A <=> 1,2-Diacyl-sn-glycerol + PEtN-KDO2-lipid A (R11204, EC 2.7.8.42). Catalysed by KDO II ethanolaminephosphotransferase: SEET0819_01905.
KDO2-lipid A => KDO2-lipid A 1-(2-aminoethyl diphosphate). Phosphatidylethanolamine + KDO2-lipid A <=> Diacylglycerol + KDO2-lipid A 1-(2-aminoethyl diphosphate) (R11555, EC 2.7.8.43). Catalysed by lipid A ethanolaminephosphotransferase: SEET0819_05290.
KDO2-lipid A 1-(2-aminoethyl diphosphate) => KDO2-lipid A 1,4'-bis(2-aminoethyl diphosphate). Phosphatidylethanolamine + KDO2-lipid A 1-(2-aminoethyl diphosphate) <=> Diacylglycerol + KDO2-lipid A 1,4'-bis(2-aminoethyl diphosphate) (R11557, EC 2.7.8.43). Catalysed by lipid A ethanolaminephosphotransferase: SEET0819_05290.
KDO2-lipid A => 3'-O-Deacylated KDO2-lipid A. KDO2-lipid A + H2O <=> 3'-O-Deacylated KDO2-lipid A + (R)-3-(Tetradecanoyloxy)tetradecanoic acid (R12196, EC 3.1.1.-). Catalysed by lipid A 3-O-deacylase: SEET0819_13290.
KDO2-lipid A => (S)-2-Hydroxymyristate-modified lipid A. KDO2-lipid A + 2-Oxoglutarate + Oxygen <=> (S)-2-Hydroxymyristate-modified lipid A + Succinate + CO2 (R12210, EC 1.14.11.-). Catalysed by beta-hydroxylase: SEET0819_05250.
KDO2-lipid A => C16-KDO2-lipid A. Palmitoylphosphatidylcholine + KDO2-lipid A <=> 2-Acyl-sn-glycero-3-phosphocholine + C16-KDO2-lipid A (R12211, EC 2.3.1.251). Catalysed by lipid IVA palmitoyltransferase: pagP.
Octadecanoyl-[acyl-carrier protein] + H. pylori KDO2-lipid IVA <=> Stearoyl-KDO2-lipid IVA + Acyl-carrier protein (R12193, EC 2.3.1.-). Catalysed by Kdo2-lipid IVA lauroyltransferase/acyltransferase: SEET0819_12420.
3-Deoxy-D-manno-octulosonyl-lipid IV(A) + CMP-3-deoxy-D-manno-octulosonate <=> Di[3-deoxy-D-manno-octulosonyl]-lipid IV(A) + CMP (R06285, EC 2.4.99.13). Catalysed by 3-deoxy-D-manno-octulosonic-acid transferase: SEET0819_02380.

## Other genes on the map
SEET0819_02320: ADP-heptose--LPS heptosyltransferase [K02841; EC 2.4.99.23]
SEET0819_02315: ADP-heptose--LPS heptosyltransferase [K02843; EC 2.4.99.24]
SEET0819_02365: heptose kinase [K02848; EC 2.7.1.235]
SEET0819_04405: hypothetical protein [K19353; EC 2.7.8.-]
SEET0819_02375: lipopolysaccharide core heptosyltransferase RfaQ [K02849; EC 2.4.99.25]
SEET0819_02295: glycosyl transferase [K19354; EC 2.4.1.-]
SEET0819_02340: heptose kinase [K02850; EC 2.7.1.-]
SEET0819_02335: lipopolysaccharide core biosynthesis protein [K12981; EC 2.4.99.-]
SEET0819_02370: glucosyltransferase I RfaG [K02844; EC 2.4.1.-]
SEET0819_02355: UDP-D-galactose:(glucosyl)lipopolysaccharide-1,6-D-galactosyltransferase [K02840; EC 2.4.1.-]
SEET0819_02330: lipopolysaccharide 1,2-N-acetylglucosaminetransferase [K03280; EC 2.4.1.56]
SEET0819_02350: lipopolysaccharide 1,3-galactosyltransferase [K03278; EC 2.4.1.44]
SEET0819_02345: lipopolysaccharide 1,2-glucosyltransferase [K03279; EC 2.4.1.58]
SEET0819_02325: O-antigen ligase [K02847; EC 2.4.99.26]

## Modules complete in this genome
KDO2-lipid A biosynthesis, Raetz pathway, LpxL-LpxM type (M00060)
